bin1_SPAdes_re-assembly_contigs.fa_assembly.RAST.mdl (vicru93/Community-scale-metabolic-modelling-in-AD): Reactions with no subsystem
Organism: an organism or community that the file does not name
56 reactions and 131 genes.

reaction | equation | compartment | EC | gene rule | PMID
FACOAL160(ISO) | ATP + CoA + fa6 -> PPi + AMP + fa6coa | cytosol | 6.2.1.3 | bin1_SPAdes_re-assembly_contigs.fa_assembly.RAST.CDS.708_mRNA and bin1_SPAdes_re-assembly_contigs.fa_assembly.RAST.CDS.708 | -
isohexadecanoyl-lipoteichoic acid synthesis (n=24), linked, unsubstituted | 24 CDPglycerol + Diglucosyl-1,2 diisohexadecanoylglycerol <-> 24 CMP + 24 H+ + Isohexadecanoyllipoteichoic acid (n=24), linked, unsubstituted | cytosol | 2.7.8.12 | bin1_SPAdes_re-assembly_contigs.fa_assembly.RAST.CDS.600 and bin1_SPAdes_re-assembly_contigs.fa_assembly.RAST.CDS.600_mRNA | -
isohexadecanoyl-lipoteichoic acid synthesis (n=24), linked, N-acetylglucosamine substituted | 24 UDP-N-acetylglucosamine + Isohexadecanoyllipoteichoic acid (n=24), linked, unsubstituted <-> 24 UDP + Isohexadecanoyllipoteichoic acid (n=24), linked, N-acetyl-D-glucosamine | cytosol | 2.7.8.- | bin1_SPAdes_re-assembly_contigs.fa_assembly.RAST.CDS.1988_mRNA and bin1_SPAdes_re-assembly_contigs.fa_assembly.RAST.CDS.1988 | -
Gly-Phe aminopeptidase | H2O + Gly-Phe <-> Glycine + L-Phenylalanine | cytosol | 3.4.11.2 | bin1_SPAdes_re-assembly_contigs.fa_assembly.RAST.CDS.466_mRNA and bin1_SPAdes_re-assembly_contigs.fa_assembly.RAST.CDS.466 | -
aminopeptidase | H2O + L-alanylglycine <-> Glycine + L-Alanine | cytosol | 3.4.13.18 | bin1_SPAdes_re-assembly_contigs.fa_assembly.RAST.CDS.466_mRNA and bin1_SPAdes_re-assembly_contigs.fa_assembly.RAST.CDS.466 | -
Gly-Try aminopeptidase | H2O + Gly-Tyr <-> Glycine + L-Tyrosine | cytosol | 3.4.11.2 | bin1_SPAdes_re-assembly_contigs.fa_assembly.RAST.CDS.466_mRNA and bin1_SPAdes_re-assembly_contigs.fa_assembly.RAST.CDS.466 | -
aminopeptidase | H2O + Gly-Gln <-> Glycine + L-Glutamine | cytosol | 3.4.13.18 | bin1_SPAdes_re-assembly_contigs.fa_assembly.RAST.CDS.466_mRNA and bin1_SPAdes_re-assembly_contigs.fa_assembly.RAST.CDS.466 | -
Gly-Cys aminopeptidase | H2O + Gly-Cys <-> Glycine + L-Cysteine | cytosol | 3.4.11.2 | bin1_SPAdes_re-assembly_contigs.fa_assembly.RAST.CDS.466_mRNA and bin1_SPAdes_re-assembly_contigs.fa_assembly.RAST.CDS.466 | -
Protein synthesis (B. subtilis) | 0.760143 L-Alanine + 27.7021 H2O + 35.617 ATP + 0.437749 L-Arginine + 0.356744 L-Asparagine + 0.356744 L-Aspartate + 0.135503 L-Cysteine + 0.38947 L-Glutamine + 0.38947 L-Glutamate + 0.9066 Glycine + 0.140237 L-Histidine + 0.429905 L-Isoleucine + 0.666697 L-Leucine + 0.507799 L-Lysine + 0.227461 L-Methionine + 0.274117 L-Phenylalanine + 0.327128 L-Proline + 0.319284 L-Serine + 0.375405 L-Threonine + 0.0841142 L-Tryptophan + 0.204066 L-Tyrosine + 0.626262 L-Valine -> Protein + 35.617 ADP + 35.617 Phosphate + 35.617 H+ | cytosol | - | bin1_SPAdes_re-assembly_contigs.fa_assembly.RAST.CDS.807_mRNA and bin1_SPAdes_re-assembly_contigs.fa_assembly.RAST.CDS.1897 and bin1_SPAdes_re-assembly_contigs.fa_assembly.RAST.CDS.1006 and bin1_SPAdes_re-assembly_contigs.fa_assembly.RAST.CDS.1006_mRNA and bin1_SPAdes_re-assembly_contigs.fa_assembly.RAST.CDS.540 and bin1_SPAdes_re-assembly_contigs.fa_assembly.RAST.CDS.1933_mRNA and bin1_SPAdes_re-assembly_contigs.fa_assembly.RAST.CDS.1617_mRNA and bin1_SPAdes_re-assembly_contigs.fa_assembly.RAST.CDS.1131 and bin1_SPAdes_re-assembly_contigs.fa_assembly.RAST.CDS.1989_mRNA and bin1_SPAdes_re-assembly_contigs.fa_assembly.RAST.CDS.290 and bin1_SPAdes_re-assembly_contigs.fa_assembly.RAST.CDS.1934 and bin1_SPAdes_re-assembly_contigs.fa_assembly.RAST.CDS.1846 and bin1_SPAdes_re-assembly_contigs.fa_assembly.RAST.CDS.1120 and bin1_SPAdes_re-assembly_contigs.fa_assembly.RAST.CDS.1272_mRNA and bin1_SPAdes_re-assembly_contigs.fa_assembly.RAST.CDS.1863_mRNA and bin1_SPAdes_re-assembly_contigs.fa_assembly.RAST.CDS.1734_mRNA and bin1_SPAdes_re-assembly_contigs.fa_assembly.RAST.CDS.1896_mRNA and bin1_SPAdes_re-assembly_contigs.fa_assembly.RAST.CDS.1120_mRNA and bin1_SPAdes_re-assembly_contigs.fa_assembly.RAST.CDS.505_mRNA and bin1_SPAdes_re-assembly_contigs.fa_assembly.RAST.CDS.1063 and bin1_SPAdes_re-assembly_contigs.fa_assembly.RAST.CDS.1623 and bin1_SPAdes_re-assembly_contigs.fa_assembly.RAST.CDS.505 and bin1_SPAdes_re-assembly_contigs.fa_assembly.RAST.CDS.908 and bin1_SPAdes_re-assembly_contigs.fa_assembly.RAST.CDS.1615 and bin1_SPAdes_re-assembly_contigs.fa_assembly.RAST.CDS.1315_mRNA and bin1_SPAdes_re-assembly_contigs.fa_assembly.RAST.CDS.354 and bin1_SPAdes_re-assembly_contigs.fa_assembly.RAST.CDS.941 and bin1_SPAdes_re-assembly_contigs.fa_assembly.RAST.CDS.1864 and bin1_SPAdes_re-assembly_contigs.fa_assembly.RAST.CDS.1757 and bin1_SPAdes_re-assembly_contigs.fa_assembly.RAST.CDS.1734 and bin1_SPAdes_re-assembly_contigs.fa_assembly.RAST.CDS.1623_mRNA and bin1_SPAdes_re-assembly_contigs.fa_assembly.RAST.CDS.1272 and bin1_SPAdes_re-assembly_contigs.fa_assembly.RAST.CDS.1863 and bin1_SPAdes_re-assembly_contigs.fa_assembly.RAST.CDS.1245_mRNA and bin1_SPAdes_re-assembly_contigs.fa_assembly.RAST.CDS.1895 and bin1_SPAdes_re-assembly_contigs.fa_assembly.RAST.CDS.1109_mRNA and bin1_SPAdes_re-assembly_contigs.fa_assembly.RAST.CDS.1109 and bin1_SPAdes_re-assembly_contigs.fa_assembly.RAST.CDS.1277 and bin1_SPAdes_re-assembly_contigs.fa_assembly.RAST.CDS.1177 and bin1_SPAdes_re-assembly_contigs.fa_assembly.RAST.CDS.1895_mRNA and bin1_SPAdes_re-assembly_contigs.fa_assembly.RAST.CDS.1892 and bin1_SPAdes_re-assembly_contigs.fa_assembly.RAST.CDS.1896 and bin1_SPAdes_re-assembly_contigs.fa_assembly.RAST.CDS.807 and bin1_SPAdes_re-assembly_contigs.fa_assembly.RAST.CDS.1897_mRNA and bin1_SPAdes_re-assembly_contigs.fa_assembly.RAST.CDS.1063_mRNA and bin1_SPAdes_re-assembly_contigs.fa_assembly.RAST.CDS.941_mRNA and bin1_SPAdes_re-assembly_contigs.fa_assembly.RAST.CDS.908_mRNA and bin1_SPAdes_re-assembly_contigs.fa_assembly.RAST.CDS.1934_mRNA and bin1_SPAdes_re-assembly_contigs.fa_assembly.RAST.CDS.1989 and bin1_SPAdes_re-assembly_contigs.fa_assembly.RAST.CDS.1864_mRNA and bin1_SPAdes_re-assembly_contigs.fa_assembly.RAST.CDS.1617 and bin1_SPAdes_re-assembly_contigs.fa_assembly.RAST.CDS.1245 and bin1_SPAdes_re-assembly_contigs.fa_assembly.RAST.CDS.798 and bin1_SPAdes_re-assembly_contigs.fa_assembly.RAST.CDS.1 and bin1_SPAdes_re-assembly_contigs.fa_assembly.RAST.CDS.1933 and bin1_SPAdes_re-assembly_contigs.fa_assembly.RAST.CDS.1277_mRNA and bin1_SPAdes_re-assembly_contigs.fa_assembly.RAST.CDS.768 and bin1_SPAdes_re-assembly_contigs.fa_assembly.RAST.CDS.798_mRNA and bin1_SPAdes_re-assembly_contigs.fa_assembly.RAST.CDS.1892_mRNA and bin1_SPAdes_re-assembly_contigs.fa_assembly.RAST.CDS.768_mRNA and bin1_SPAdes_re-assembly_contigs.fa_assembly.RAST.CDS.1315 | -
GramNegativeBiomass | 0.0332 DNA + 0.6256 Protein + 0.2202 mRNA + 0.00548423 CoM + 0.00548423 5-O-({[(2S)-1-{[(1S)-1-carboxylato-4-{[(1S)-1-carboxylato-4-{[(1S)-1,3-dicarboxylatopropyl]amino}-4-oxobutyl]amino}-4-oxobutyl]amino}-1-oxopropan-2-yl]oxy}phosphinato)-1-deoxy-1-(8-hydroxy-2,4-dioxo-2H-pyrimido[4,5-b]quinolin-3-id-10(4H)-yl)-D-ribitol + 0.00548423 Calomide + 0.00548423 HTP + 0.00548423 Tetrahydrofolate + 0.00548423 Acetyl-CoA + 0.00548423 CoA + 0.00548423 NAD + 0.00548423 NADH + 0.00548423 NADP + 0.00548423 NADPH + 0.00548423 Succinyl-CoA + 0.00548423 methanofuran b + 0.00548423 Putrescine + 0.00548423 Spermidine + 0.00548423 ACP + 0.0106068 2,3-bis-O-geranylgeranyl-sn-glycero-1-phosphoethanolamine + 0.0106068 (2S)-2,3-bis{[(3R,7R,11R)-3,7,11,15-tetramethylhexadecyl]oxy}propyl (1S,2R,3S,4S,5R,6R)-2,3,4,6-tetrahydroxy-5-(phosphonatooxy)cyclohexyl phosphate + 0.0106068 2,3-O-diphytanyl-sn-glycero-1-phospho-myo-inositol + 0.0106068 2,3-O-phytanyl-sn-glycero-1-phosphoethanolamine + 0.0106068 (2S,8S,12E,16E,20E)-2-azaniumyl-13,17,21,25-tetramethyl-5-oxido-8-{[(2E,6E,10E)-3,7,11,15-tetramethylhexadeca-2,6,10,14-tetraen-1-yl]oxy}-4,6,10-trioxa-5-phosphahexacosa-12,16,20,24-tetraen-1-oate 5-oxide + 0.0106068 (2S,8S,13R,17R,21R)-2-azaniumyl-13,17,21,25-tetramethyl-5-oxido-8-{[(3R,7R,11R)-3,7,11,15-tetramethylhexadecyl]oxy}-4,6,10-trioxa-5-phosphahexacosan-1-oate 5-oxide + 0.00432681 UDP-glucose + 0.00432681 UDP-galactose + 0.00432681 UDP-N-acetyl-D-galactosamine + 0.00432681 UDPglucuronate + 40 ATP + 40 H2O -> 0.00548423 Dimethylbenzimidazole + 0.00548423 Cobinamide + 39.9945 ADP + 0.00548423 apo-ACP + 39.9945 Phosphate + 40 H+ + Biomass | cytosol | - | - | -
Gly-Leu aminopeptidase | H2O + Gly-Leu <-> Glycine + L-Leucine | cytosol | 3.4.11.2 | bin1_SPAdes_re-assembly_contigs.fa_assembly.RAST.CDS.466_mRNA and bin1_SPAdes_re-assembly_contigs.fa_assembly.RAST.CDS.466 | -
aminopeptidase | H2O + Gly-Met <-> Glycine + L-Methionine | cytosol | 3.4.13.18 | bin1_SPAdes_re-assembly_contigs.fa_assembly.RAST.CDS.466_mRNA and bin1_SPAdes_re-assembly_contigs.fa_assembly.RAST.CDS.466 | -
methionyl aminopeptidase | H2O + gly-asn-L <-> Glycine + L-Asparagine | cytosol | - | bin1_SPAdes_re-assembly_contigs.fa_assembly.RAST.CDS.466_mRNA and bin1_SPAdes_re-assembly_contigs.fa_assembly.RAST.CDS.466 | -
methionyl aminopeptidase | H2O + H+ + met-L-ala-L <-> L-Alanine + L-Methionine | cytosol | - | bin1_SPAdes_re-assembly_contigs.fa_assembly.RAST.CDS.466_mRNA and bin1_SPAdes_re-assembly_contigs.fa_assembly.RAST.CDS.466 | -
methionyl aminopeptidase | H2O + ala-L-Thr-L <-> L-Alanine + L-Threonine | cytosol | - | bin1_SPAdes_re-assembly_contigs.fa_assembly.RAST.CDS.466_mRNA and bin1_SPAdes_re-assembly_contigs.fa_assembly.RAST.CDS.466 | -
aminopeptidase | H2O + Ala-Gln <-> L-Alanine + L-Glutamine | cytosol | 3.4.13.18 | bin1_SPAdes_re-assembly_contigs.fa_assembly.RAST.CDS.466_mRNA and bin1_SPAdes_re-assembly_contigs.fa_assembly.RAST.CDS.466 | -
methionyl aminopeptidase | H2O + ala-L-glu-L <-> L-Glutamate + L-Alanine | cytosol | - | bin1_SPAdes_re-assembly_contigs.fa_assembly.RAST.CDS.466_mRNA and bin1_SPAdes_re-assembly_contigs.fa_assembly.RAST.CDS.466 | -
aminopeptidase | H2O + ala-L-asp-L <-> L-Alanine + L-Aspartate | cytosol | 3.4.13.18 | bin1_SPAdes_re-assembly_contigs.fa_assembly.RAST.CDS.466_mRNA and bin1_SPAdes_re-assembly_contigs.fa_assembly.RAST.CDS.466 | -
aminopeptidase | H2O + Ala-His <-> L-Alanine + L-Histidine | cytosol | 3.4.13.18 | bin1_SPAdes_re-assembly_contigs.fa_assembly.RAST.CDS.466_mRNA and bin1_SPAdes_re-assembly_contigs.fa_assembly.RAST.CDS.466 | -
Hydrogenobyrinate  <=> Hydrogenobyrinate a,c diamide | H2O + 2 ATP + 2 L-Glutamine + Hydrogenobyrinate -> 2 ADP + PPi + 2 L-Glutamate + H+ + Hydrogenobyrinate diamide | cytosol | - | bin1_SPAdes_re-assembly_contigs.fa_assembly.RAST.CDS.355 | -
NAD kinase (dTTP) | NAD + TTP -> NADP + H+ + dTDP | cytosol | 2.7.1.23 | bin1_SPAdes_re-assembly_contigs.fa_assembly.RAST.CDS.1323_mRNA and bin1_SPAdes_re-assembly_contigs.fa_assembly.RAST.CDS.1323 | -
methionyl aminopeptidase | H2O + gly-pro-L -> Glycine + L-Proline | cytosol | - | bin1_SPAdes_re-assembly_contigs.fa_assembly.RAST.CDS.466_mRNA and bin1_SPAdes_re-assembly_contigs.fa_assembly.RAST.CDS.466 | -
FACOAL150(anteiso) | ATP + CoA + fa4 -> PPi + AMP + fa4coa | cytosol | 6.2.1.3 | bin1_SPAdes_re-assembly_contigs.fa_assembly.RAST.CDS.708_mRNA and bin1_SPAdes_re-assembly_contigs.fa_assembly.RAST.CDS.708 | -
isoheptadecanoyl-lipoteichoic acid synthesis (n=24), linked, unsubstituted | 24 CDPglycerol + Diglucosyl-1,2 diisoheptadecanoylglycerol <-> 24 CMP + 24 H+ + Isoheptadecanoyllipoteichoic acid (n=24), linked, unsubstituted | cytosol | 2.7.8.12 | bin1_SPAdes_re-assembly_contigs.fa_assembly.RAST.CDS.600 and bin1_SPAdes_re-assembly_contigs.fa_assembly.RAST.CDS.600_mRNA | -
stearoyl-lipoteichoic acid synthesis (n=24), linked, unsubstituted | 24 CDPglycerol + Diglucosyl-1,2 distearoylglycerol <-> 24 CMP + 24 H+ + Stearoyllipoteichoic acid (n=24), linked, unsubstituted | cytosol | 2.7.8.12 | bin1_SPAdes_re-assembly_contigs.fa_assembly.RAST.CDS.600 and bin1_SPAdes_re-assembly_contigs.fa_assembly.RAST.CDS.600_mRNA | -
stearoyl-lipoteichoic acid synthesis (n=24), linked, N-acetylglucosamine substituted | 24 UDP-N-acetylglucosamine + Stearoyllipoteichoic acid (n=24), linked, unsubstituted <-> 24 UDP + Stearoyllipoteichoic acid (n=24), linked, N-acetyl-D-glucosamine | cytosol | 2.7.8.- | bin1_SPAdes_re-assembly_contigs.fa_assembly.RAST.CDS.1988_mRNA and bin1_SPAdes_re-assembly_contigs.fa_assembly.RAST.CDS.1988 | -
aminopeptidase | H2O + Ala-Leu -> L-Alanine + L-Leucine | cytosol | 3.4.13.18 | bin1_SPAdes_re-assembly_contigs.fa_assembly.RAST.CDS.466_mRNA and bin1_SPAdes_re-assembly_contigs.fa_assembly.RAST.CDS.466 | -
isotetradecanoyl-lipoteichoic acid synthesis (n=24), linked, unsubstituted | 24 CDPglycerol + Diglucosyl-1,2 diisotetradecanoylglycerol <-> 24 CMP + 24 H+ + Isotetradecanoyllipoteichoic acid (n=24), linked, unsubstituted | cytosol | 2.7.8.12 | bin1_SPAdes_re-assembly_contigs.fa_assembly.RAST.CDS.600 and bin1_SPAdes_re-assembly_contigs.fa_assembly.RAST.CDS.600_mRNA | -
isotetradecanoyl-lipoteichoic acid synthesis (n=24), linked, N-acetylglucosamine substituted | 24 UDP-N-acetylglucosamine + Isotetradecanoyllipoteichoic acid (n=24), linked, unsubstituted <-> 24 UDP + Isotetradecanoyllipoteichoic acid (n=24), linked, N-acetyl-D-glucosamine | cytosol | 2.7.8.- | bin1_SPAdes_re-assembly_contigs.fa_assembly.RAST.CDS.1988_mRNA and bin1_SPAdes_re-assembly_contigs.fa_assembly.RAST.CDS.1988 | -
Teichoic acid (glucose substituted) export | Prenol-45n teichoic acid-glucose substituted + Peptidoglycan polymer (n-1 subunits) <-> H+ + Undecaprenylphosphate + glycerol teichoic acid (n=45), linked, glucose substituted | cytosol | 3.6.3.40 | bin1_SPAdes_re-assembly_contigs.fa_assembly.RAST.CDS.599_mRNA and bin1_SPAdes_re-assembly_contigs.fa_assembly.RAST.CDS.599 | -
Teichoic acid (unsubstituted) export | Prenol-45n teichoic acid + Peptidoglycan polymer (n-1 subunits) <-> H+ + Undecaprenylphosphate + glycerol teichoic acid (n=45), linked, unsubstituted | cytosol | 3.6.3.40 | bin1_SPAdes_re-assembly_contigs.fa_assembly.RAST.CDS.599_mRNA and bin1_SPAdes_re-assembly_contigs.fa_assembly.RAST.CDS.599 | -
Teichoic acid (D-alanine substituted) export | Prenol-45n teichoic acid-alanine substituted + Peptidoglycan polymer (n-1 subunits) <-> H+ + Undecaprenylphosphate + glycerol teichoic acid (n=45), linked, D-ala substituted | cytosol | 3.6.3.40 | bin1_SPAdes_re-assembly_contigs.fa_assembly.RAST.CDS.599_mRNA and bin1_SPAdes_re-assembly_contigs.fa_assembly.RAST.CDS.599 | -
FACOAL170(anteiso) | ATP + CoA + fa12 -> PPi + AMP + fa12coa | cytosol | 6.2.1.3 | bin1_SPAdes_re-assembly_contigs.fa_assembly.RAST.CDS.708_mRNA and bin1_SPAdes_re-assembly_contigs.fa_assembly.RAST.CDS.708 | -
anteisopentadecanoyl-lipoteichoic acid synthesis (n=24), linked, unsubstituted | 24 CDPglycerol + Diglucosyl-1,2 dianteisopentadecanoylglycerol <-> 24 CMP + 24 H+ + Anteisopentadecanoyllipoteichoic acid (n=24), linked, unsubstituted | cytosol | 2.7.8.12 | bin1_SPAdes_re-assembly_contigs.fa_assembly.RAST.CDS.600 and bin1_SPAdes_re-assembly_contigs.fa_assembly.RAST.CDS.600_mRNA | -
anteisopentadecanoyl-lipoteichoic acid synthesis (n=24), linked, N-acetylglucosamine substituted | 24 UDP-N-acetylglucosamine + Anteisopentadecanoyllipoteichoic acid (n=24), linked, unsubstituted <-> 24 UDP + Anteisopentadecanoyllipoteichoic acid (n=24), linked, N-acetyl-D-glucosamine | cytosol | 2.7.8.- | bin1_SPAdes_re-assembly_contigs.fa_assembly.RAST.CDS.1988_mRNA and bin1_SPAdes_re-assembly_contigs.fa_assembly.RAST.CDS.1988 | -
anteisoheptadecanoyl-lipoteichoic acid synthesis (n=24), linked, unsubstituted | 24 CDPglycerol + Diglucosyl-1,2 dianteisoheptadecanoylglycerol <-> 24 CMP + 24 H+ + Anteisoheptadecanoyllipoteichoic acid (n=24), linked, unsubstituted | cytosol | 2.7.8.12 | bin1_SPAdes_re-assembly_contigs.fa_assembly.RAST.CDS.600 and bin1_SPAdes_re-assembly_contigs.fa_assembly.RAST.CDS.600_mRNA | -
DNA synthesis | 0.516638 dATP + 0.516638 dCTP + 0.516638 dGTP + 0.516638 TTP -> DNA + 2.06655 PPi | cytosol | - | bin1_SPAdes_re-assembly_contigs.fa_assembly.RAST.CDS.772_mRNA and bin1_SPAdes_re-assembly_contigs.fa_assembly.RAST.CDS.1235_mRNA and bin1_SPAdes_re-assembly_contigs.fa_assembly.RAST.CDS.75 and bin1_SPAdes_re-assembly_contigs.fa_assembly.RAST.CDS.755 and bin1_SPAdes_re-assembly_contigs.fa_assembly.RAST.CDS.1616_mRNA and bin1_SPAdes_re-assembly_contigs.fa_assembly.RAST.CDS.2007_mRNA and bin1_SPAdes_re-assembly_contigs.fa_assembly.RAST.CDS.1533 and bin1_SPAdes_re-assembly_contigs.fa_assembly.RAST.CDS.772 and bin1_SPAdes_re-assembly_contigs.fa_assembly.RAST.CDS.1311_mRNA and bin1_SPAdes_re-assembly_contigs.fa_assembly.RAST.CDS.1235 and bin1_SPAdes_re-assembly_contigs.fa_assembly.RAST.CDS.1533_mRNA and bin1_SPAdes_re-assembly_contigs.fa_assembly.RAST.CDS.1745_mRNA and bin1_SPAdes_re-assembly_contigs.fa_assembly.RAST.CDS.1744_mRNA and bin1_SPAdes_re-assembly_contigs.fa_assembly.RAST.CDS.492 and bin1_SPAdes_re-assembly_contigs.fa_assembly.RAST.CDS.1234_mRNA and bin1_SPAdes_re-assembly_contigs.fa_assembly.RAST.CDS.1842 and bin1_SPAdes_re-assembly_contigs.fa_assembly.RAST.CDS.1635_mRNA and bin1_SPAdes_re-assembly_contigs.fa_assembly.RAST.CDS.1670_mRNA and bin1_SPAdes_re-assembly_contigs.fa_assembly.RAST.CDS.1004_mRNA and bin1_SPAdes_re-assembly_contigs.fa_assembly.RAST.CDS.1616 and bin1_SPAdes_re-assembly_contigs.fa_assembly.RAST.CDS.1670 and bin1_SPAdes_re-assembly_contigs.fa_assembly.RAST.CDS.1465 and bin1_SPAdes_re-assembly_contigs.fa_assembly.RAST.CDS.835 and bin1_SPAdes_re-assembly_contigs.fa_assembly.RAST.CDS.755_mRNA and bin1_SPAdes_re-assembly_contigs.fa_assembly.RAST.CDS.2007 and bin1_SPAdes_re-assembly_contigs.fa_assembly.RAST.CDS.1311 and bin1_SPAdes_re-assembly_contigs.fa_assembly.RAST.CDS.492_mRNA and bin1_SPAdes_re-assembly_contigs.fa_assembly.RAST.CDS.1744 and bin1_SPAdes_re-assembly_contigs.fa_assembly.RAST.CDS.835_mRNA and bin1_SPAdes_re-assembly_contigs.fa_assembly.RAST.CDS.1635 and bin1_SPAdes_re-assembly_contigs.fa_assembly.RAST.CDS.888_mRNA and bin1_SPAdes_re-assembly_contigs.fa_assembly.RAST.CDS.888 and bin1_SPAdes_re-assembly_contigs.fa_assembly.RAST.CDS.1984_mRNA and bin1_SPAdes_re-assembly_contigs.fa_assembly.RAST.CDS.1004 and bin1_SPAdes_re-assembly_contigs.fa_assembly.RAST.CDS.1234 and bin1_SPAdes_re-assembly_contigs.fa_assembly.RAST.CDS.1745 and bin1_SPAdes_re-assembly_contigs.fa_assembly.RAST.CDS.1842_mRNA and bin1_SPAdes_re-assembly_contigs.fa_assembly.RAST.CDS.1984 and bin1_SPAdes_re-assembly_contigs.fa_assembly.RAST.CDS.1465_mRNA | -
FACOAL140(ISO) | ATP + CoA + fa1 -> PPi + AMP + fa1coa | cytosol | 6.2.1.3 | bin1_SPAdes_re-assembly_contigs.fa_assembly.RAST.CDS.708_mRNA and bin1_SPAdes_re-assembly_contigs.fa_assembly.RAST.CDS.708 | -
FACOAL170(ISO) | ATP + CoA + fa11 -> PPi + AMP + fa11coa | cytosol | 6.2.1.3 | bin1_SPAdes_re-assembly_contigs.fa_assembly.RAST.CDS.708_mRNA and bin1_SPAdes_re-assembly_contigs.fa_assembly.RAST.CDS.708 | -
isopentadecanoyl-lipoteichoic acid synthesis (n=24), linked, unsubstituted | 24 CDPglycerol + Diglucosyl-1,2 diisopentadecanoylglycerol <-> 24 CMP + 24 H+ + Isopentadecanoyllipoteichoic acid (n=24), linked, unsubstituted | cytosol | 2.7.8.12 | bin1_SPAdes_re-assembly_contigs.fa_assembly.RAST.CDS.600 and bin1_SPAdes_re-assembly_contigs.fa_assembly.RAST.CDS.600_mRNA | -
isopentadecanoyl-lipoteichoic acid synthesis (n=24), linked, N-acetylglucosamine substituted | 24 UDP-N-acetylglucosamine + Isopentadecanoyllipoteichoic acid (n=24), linked, unsubstituted <-> 24 UDP + Isopentadecanoyllipoteichoic acid (n=24), linked, N-acetyl-D-glucosamine | cytosol | 2.7.8.- | bin1_SPAdes_re-assembly_contigs.fa_assembly.RAST.CDS.1988_mRNA and bin1_SPAdes_re-assembly_contigs.fa_assembly.RAST.CDS.1988 | -
FACOAL150(ISO) | ATP + CoA + fa3 -> PPi + AMP + fa3coa | cytosol | 6.2.1.3 | bin1_SPAdes_re-assembly_contigs.fa_assembly.RAST.CDS.708_mRNA and bin1_SPAdes_re-assembly_contigs.fa_assembly.RAST.CDS.708 | -
Formylmethanofuran:(NAD) oxidoreductase | H2O + NAD + Formylmethanofuran -> NADH + CO2 + Methanofuran | cytosol | 1.2.99.5 | (bin1_SPAdes_re-assembly_contigs.fa_assembly.RAST.CDS.286 and bin1_SPAdes_re-assembly_contigs.fa_assembly.RAST.CDS.286_mRNA) or (bin1_SPAdes_re-assembly_contigs.fa_assembly.RAST.CDS.287_mRNA and bin1_SPAdes_re-assembly_contigs.fa_assembly.RAST.CDS.287) | -
myristoyl-lipoteichoic acid synthesis (n=24), linked, unsubstituted | 24 CDPglycerol + Diglucosyl-1,2 dimyristoylglycerol <-> 24 CMP + 24 H+ + Myristoyllipoteichoic acid (n=24), linked, unsubstituted | cytosol | 2.7.8.12 | bin1_SPAdes_re-assembly_contigs.fa_assembly.RAST.CDS.600 and bin1_SPAdes_re-assembly_contigs.fa_assembly.RAST.CDS.600_mRNA | -
myristoyl-lipoteichoic acid synthesis (n=24), linked, N-acetylglucosamine substituted | 24 UDP-N-acetylglucosamine + Myristoyllipoteichoic acid (n=24), linked, unsubstituted <-> 24 UDP + Myristoyllipoteichoic acid (n=24), linked, N-acetyl-D-glucosamine | cytosol | 2.7.8.- | bin1_SPAdes_re-assembly_contigs.fa_assembly.RAST.CDS.1988_mRNA and bin1_SPAdes_re-assembly_contigs.fa_assembly.RAST.CDS.1988 | -
CDP-glycerol:poly(glycerophosphate) glycerophosphotransferase | 45 CDPglycerol + N-Acetyl-beta-D-mannosaminyl-1,4-N-acetyl-D- glucosaminyldiphosphoundecaprenol <-> 45 CMP + 45 H+ + Prenol-45n teichoic acid | cytosol | 2.7.8.12 | bin1_SPAdes_re-assembly_contigs.fa_assembly.RAST.CDS.600 and bin1_SPAdes_re-assembly_contigs.fa_assembly.RAST.CDS.600_mRNA | -
mRNA synthesis | 0.400316 CTP + 0.645033 GTP + 0.432248 UTP + 0.524271 ATP -> mRNA + 2.00187 PPi | cytosol | - | bin1_SPAdes_re-assembly_contigs.fa_assembly.RAST.CDS.1007 and bin1_SPAdes_re-assembly_contigs.fa_assembly.RAST.CDS.1541 and bin1_SPAdes_re-assembly_contigs.fa_assembly.RAST.CDS.1007_mRNA and bin1_SPAdes_re-assembly_contigs.fa_assembly.RAST.CDS.1692 and bin1_SPAdes_re-assembly_contigs.fa_assembly.RAST.CDS.1692_mRNA and bin1_SPAdes_re-assembly_contigs.fa_assembly.RAST.CDS.1541_mRNA | -
palmitoyl-lipoteichoic acid synthesis (n=24), linked, unsubstituted | 24 CDPglycerol + Diglucosyl-1,2 dipalmitoylglycerol <-> 24 CMP + 24 H+ + Palmitoyllipoteichoic acid (n=24), linked, unsubstituted | cytosol | 2.7.8.12 | bin1_SPAdes_re-assembly_contigs.fa_assembly.RAST.CDS.600 and bin1_SPAdes_re-assembly_contigs.fa_assembly.RAST.CDS.600_mRNA | -
palmitoyl-lipoteichoic acid synthesis (n=24), linked, N-acetylglucosamine substituted | 24 UDP-N-acetylglucosamine + Palmitoyllipoteichoic acid (n=24), linked, unsubstituted <-> 24 UDP + Palmitoyllipoteichoic acid (n=24), linked, N-acetyl-D-glucosamine | cytosol | 2.7.8.- | bin1_SPAdes_re-assembly_contigs.fa_assembly.RAST.CDS.1988_mRNA and bin1_SPAdes_re-assembly_contigs.fa_assembly.RAST.CDS.1988 | -
rxn04132 | H2O + 5-Hydroxyisourate -> CO2 + H+ + (R)-Allantoin | cytosol | - | - | -
rxn04133 | H2O + 5-Hydroxyisourate -> CO2 + H+ + Allantoin | cytosol | - | - | -
RXN-13329 | NH3 + Glyoxalate -> H2O + Iminoglycine | cytosol | - | - | -
diphosphate:D-fructose-6-phosphate 1-phosphotransferase | PPi + D-fructose-6-phosphate -> Phosphate + H+ + D-fructose-1,6-bisphosphate | cytosol | 2.7.1.90 | - | -
2-Acetolactate pyruvate-lyase (carboxylating) | Pyruvate + 2-Hydroxyethyl-ThPP -> TPP + ALCTT | cytosol | 2.2.1.6 | - | -
3-(indol-3-yl)pyruvate:ferredoxin oxidoreductase (decarboxylating,CoA-indole-acetylating) | CoA + Indolepyruvate + Oxidizedferredoxin <-> CO2 + S-2-(Indol-3-yl)acetyl-CoA + Reducedferredoxin | cytosol | 1.2.7.8 | bin1_SPAdes_re-assembly_contigs.fa_assembly.RAST.CDS.431 and bin1_SPAdes_re-assembly_contigs.fa_assembly.RAST.CDS.1866 and bin1_SPAdes_re-assembly_contigs.fa_assembly.RAST.CDS.431_mRNA and bin1_SPAdes_re-assembly_contigs.fa_assembly.RAST.CDS.430 and bin1_SPAdes_re-assembly_contigs.fa_assembly.RAST.CDS.430_mRNA and bin1_SPAdes_re-assembly_contigs.fa_assembly.RAST.CDS.1866_mRNA | -
hydrogen:ferredoxin oxidoreductase | 2 H+ + 2 Reducedferredoxin <-> 2 Oxidizedferredoxin + H2 | cytosol | 1.12.99.-, 1.12.7.2 | bin1_SPAdes_re-assembly_contigs.fa_assembly.RAST.CDS.1860 and bin1_SPAdes_re-assembly_contigs.fa_assembly.RAST.CDS.1860_mRNA | -